SRR9206349.asm1 (Gibbons-Lab/2021_microbiome_course_data): Purine metabolism
Organism: an organism or community that the file does not name
11 reactions and 7 genes.
The model file names no subsystems; reactions are grouped by the subsystem or pathway that their identifiers have in BiGG, VMH, KEGG or MetaCyc, so a group may be only a fragment of its pathway.

reaction | equation | compartment | EC | gene rule | PMID
AGPOP: DGTP:pyruvate 2-O-phosphotransferase, cytosol | DGDP + H+ + Phosphoenolpyruvate => DGTP + Pyruvate | cytosol | 2.7.1.40 | k141_36_34 | -
ANTDR | ATP + Reduced FMN => DATP + FMN C17H19N4O9P + H2O | cytosol | - | k141_136_49 | -
AP3S | ADP + ATP + 4 H+ => P1,P3-Bis(5-adenosyl) triphosphate + Diphosphate | cytosol | - | k141_166_73 | -
TPHAP | H2O + P1,P3-Bis(5-adenosyl) triphosphate => ADP + AMP + 5 H+ | cytosol | - | - | -
ATAH_1 | Allantoate + H2O <=> (-)-Ureidoglycolate + Urea | cytosol | - | - | -
DGNSK: Deoxyguanosine kinase | ATP + Deoxyguanosine => ADP + DGMP + H+ | cytosol | 2.7.1.113, 2.7.1.145, 2.7.1.74 | k141_136_33 | -
GDPDPKE | ATP + GTP + 6 H+ => AMP + PppGpp | cytosol | - | k141_49_10 | -
PPGPPDPE | H2O + PppGpp => GTP + 7 H+ + Diphosphate | cytosol | - | k141_49_10 | -
NDPK9: Nucleoside diphosphate kinase  ATPIDP | ATP + IDP <=> ADP + ITP | cytosol | 2.7.4.6 | k141_110_6 or k141_172_21 | -
RNTR2_2 | Reduced FMN + GTP => DGTP + FMN C17H19N4O9P + H2O | cytosol | - | k141_136_49 | -
r0280: DATP:pyruvate O2-phosphotransferase Purine metabolism EC:2.7.1.40 | DADP + H+ + Phosphoenolpyruvate => DATP + Pyruvate | cytosol | 2.7.1.40 | k141_36_34 | -